Path2Models BMID000000140316: Glycerolipid metabolism
Organism: Bartonella bacilliformis (strain ATCC 35685 / KC583)
3 reactions and 7 genes.
The model assigns no subsystems; reactions are grouped by the KEGG pathway of their KEGG reaction, so a group may be only a fragment of its pathway. Arrows are two-way because the pipeline did not curate directions.

reaction | equation | compartment | EC | gene rule | PMID
acyl-CoA:1-acyl-sn-glycerol-3-phosphate 2-O-acyltransferase | a 1,2-diacylglycerol-3-phosphate + CoA ⇌ 1-acyl-sn-glycerol 3-phosphate + acyl-CoA | intracellular | 2.3.1.51 | BARBAKC583_RS00225 [BARBAKC583_0043] or MetaCyc_GHRY_43_MONOMER | -
acyl-CoA:sn-glycerol-3-phosphate 1-O-acyltransferase | CoA + 1-acyl-sn-glycerol 3-phosphate ⇌ acyl-CoA + sn-glycerol 3-phosphate(2-) | intracellular | 2.3.1.15 | plsX [BARBAKC583_0637] or plsY [BARBAKC583_0841] or MetaCyc_GHRY_637_MONOMER | -
D-Glyceraldehyde:NAD+ oxidoreductase | H2O + D-glyceraldehyde + NAD(+) ⇌ 2 H(+) + NADH(2-) + D-glycerate | intracellular | 1.2.1.3 | BARBAKC583_RS01400 [BARBAKC583_0289] or MetaCyc_GHRY_289_MONOMER | -